Pathway: Metabolic pathways - Blautia obeum (part 5 of 5)
KEGG pathway rob01100
Organism: Blautia obeum (Prokaryotes > Bacteria > Clostridia > Blautia)
Genes are placed on KEGG's reference pathway by orthology. The organism may not use every step.

[Further reactions]
* Starch <=> Dextrin. Starch <=> Dextrin + Maltose (R02112, EC 3.2.1.133). Catalysed by cyclomaltodextrinase / maltogenic alpha-amylase / neopullulanase: CK5_07300.
* Cyclomaltodextrin <=> Maltodextrin. Cyclomaltodextrin + H2O <=> Maltodextrin (R03122, EC 3.2.1.54). Catalysed by cyclomaltodextrinase / maltogenic alpha-amylase / neopullulanase: CK5_07300.
* Maltodextrin <=> Maltose. Maltodextrin + H2O <=> Maltose (R11262, EC 3.2.1.133). Catalysed by cyclomaltodextrinase / maltogenic alpha-amylase / neopullulanase: CK5_07300.
* Maltose <=> D-Glucose. Maltose + H2O <=> 2 D-Glucose (R00028, EC 3.2.1.20). Catalysed by alpha-glucosidase: CK5_14100.
* Maltose <=> D-Glucose. Amylose + n D-Glucose <=> n Maltose (R05196, EC 2.4.1.25). Catalysed by 4-alpha-glucanotransferase: CK5_02910, CK5_34380.
* Tetrahydrobiopterin <=> 7,8-Dihydrobiopterin. Tetrahydrobiopterin + NADP+ <=> 7,8-Dihydrobiopterin + NADPH + H+ (R11765, EC 1.5.1.3). Catalysed by dihydrofolate reductase: CK5_02970.
* Naringenin 7-O-beta-D-glucoside <=> Naringin. Naringin + H2O <=> Naringenin 7-O-beta-D-glucoside + beta-L-Rhamnose (R13064, EC 3.2.1.40). Catalysed by alpha-L-rhamnosidase: CK5_07350, CK5_11290.
* Naringenin <=> Naringenin 7-O-beta-D-glucoside. Naringenin 7-O-beta-D-glucoside + H2O <=> Naringenin + beta-D-Glucose (R13081, EC 3.2.1.21). Catalysed by beta-glucosidase: CK5_07370, CK5_11310, CK5_19830, CK5_19840; beta-glucosidase: CK5_16390.
* (S)-4-Hydroxymandelonitrile <=> Dhurrin. Dhurrin + H2O <=> (S)-4-Hydroxymandelonitrile + beta-D-Glucose (R10035, EC 3.2.1.21). Catalysed by beta-glucosidase: CK5_07370, CK5_11310, CK5_19830, CK5_19840; beta-glucosidase: CK5_16390.
* L-Ribulose 5-phosphate <=> L-Ribulose. ATP + L-Ribulose <=> ADP + L-Ribulose 5-phosphate (R02439, EC 2.7.1.16). Catalysed by L-ribulokinase: CK5_12750.
* Molybdoenzyme molybdenum cofactor <=> Cytidylyl molybdenum cofactor. Molybdoenzyme molybdenum cofactor + CTP <=> Cytidylyl molybdenum cofactor + Diphosphate (R11582, EC 2.7.7.76). Catalysed by molybdenum cofactor cytidylyltransferase: CK5_22890.
* Ureidoacrylate <=> Aminoacrylate. Ureidoacrylate + H2O <=> Aminoacrylate + Carbamate (R09980, EC 3.5.1.110). Catalysed by ureidoacrylate peracid hydrolase: CK5_32920.
* Propanoate <=> Propanoyl-CoA. Acetyl-CoA + Propanoate <=> Acetate + Propanoyl-CoA (R00928, EC 2.8.3.1). Catalysed by propionate CoA-transferase: CK5_21710, CK5_33950, CK5_34220.
* Propanoate <=> Propanoyl phosphate. ATP + Propanoate <=> ADP + Propanoyl phosphate (R01353, EC 2.7.2.1). Catalysed by acetate kinase: CK5_24870.
* D-Tagatose 6-phosphate <=> D-Tagatose 1,6-bisphosphate. D-Tagatose 6-phosphate + ATP <=> D-Tagatose 1,6-bisphosphate + ADP (R03236, EC 2.7.1.11, 2.7.1.144). Catalysed by 6-phosphofructokinase 1: CK5_35030; tagatose 6-phosphate kinase: CK5_18620; ATP-dependent phosphofructokinase / diphosphate-dependent phosphofructokinase: CK5_02560, CK5_22030, CK5_25190.
* D-Tagatose 1,6-bisphosphate <=> D-Glyceraldehyde 3-phosphate. D-Tagatose 1,6-bisphosphate <=> Glycerone phosphate + D-Glyceraldehyde 3-phosphate (R01069, EC 4.1.2.40). Catalysed by tagatose 1,6-diphosphate aldolase GatY/KbaY: CK5_18580.
* D-Tagatose 6-phosphate <=> D-Tagatose 1,6-bisphosphate. CTP + D-Tagatose 6-phosphate <=> CDP + D-Tagatose 1,6-bisphosphate (R03237, EC 2.7.1.11). Catalysed by 6-phosphofructokinase 1: CK5_35030.
* D-Tagatose 6-phosphate <=> D-Tagatose 1,6-bisphosphate. UTP + D-Tagatose 6-phosphate <=> UDP + D-Tagatose 1,6-bisphosphate (R03238, EC 2.7.1.11). Catalysed by 6-phosphofructokinase 1: CK5_35030.
* D-Tagatose 6-phosphate <=> D-Tagatose 1,6-bisphosphate. ITP + D-Tagatose 6-phosphate <=> IDP + D-Tagatose 1,6-bisphosphate (R03239, EC 2.7.1.11). Catalysed by 6-phosphofructokinase 1: CK5_35030.
* Glycerone <=> Glycerone phosphate. Phosphoenolpyruvate + Glycerone <=> Pyruvate + Glycerone phosphate (R01012, EC 2.7.1.121). Catalysed by phosphoenolpyruvate---glycerone phosphotransferase subunit DhaK: CK5_12870; phosphoenolpyruvate---glycerone phosphotransferase subunit DhaL: CK5_12880.
* 4-Aminobutyraldehyde <=> 4-Aminobutanoate. 4-Aminobutyraldehyde + NADP+ + H2O <=> 4-Aminobutanoate + NADPH + H+ (R01986, EC 1.2.1.3). Catalysed by aldehyde dehydrogenase (NAD+): CK5_25220.
* 4-Aminobutyraldehyde <=> 4-Aminobutanoate. 4-Aminobutyraldehyde + NAD+ + H2O <=> 4-Aminobutanoate + NADH + H+ (R02549, EC 1.2.1.3). Catalysed by aldehyde dehydrogenase (NAD+): CK5_25220.
* Agmatine <=> N1-[(S)-3-amino-3-carboxypropyl]agmatine. N1-[(S)-3-amino-3-carboxypropyl]agmatine + NADP+ + H2O <=> Agmatine + L-Aspartate 4-semialdehyde + NADPH + H+ (R13291, EC 1.5.1.55). Catalysed by carboxyaminopropylagmatine dehydrogenase: CK5_14020.
* N1-[(S)-3-amino-3-carboxypropyl]agmatine <=> N1-(3-Aminopropyl)agmatine. N1-[(S)-3-amino-3-carboxypropyl]agmatine <=> N1-(3-Aminopropyl)agmatine + CO2 (R13284, EC 4.1.1.127). Catalysed by carboxyaminopropylagmatine decarboxylase: CK5_14030.
* 3,4-Dihydroxymandelaldehyde <=> 3,4-Dihydroxyphenylethyleneglycol. 3,4-Dihydroxyphenylethyleneglycol + NAD+ <=> 3,4-Dihydroxymandelaldehyde + NADH + H+ (R04880, EC 1.1.1.1). Catalysed by acetaldehyde dehydrogenase / alcohol dehydrogenase: CK5_15330.
* 3'-Phosphoadenylyl sulfate <=> Adenylyl sulfate. 3'-Phosphoadenylyl sulfate + H2O <=> Adenylyl sulfate + Orthophosphate (R00508, EC 3.1.3.7). Catalysed by bifunctional oligoribonuclease and PAP phosphatase NrnA: CK5_29820.
* Galactitol <=> Galactitol 1-phosphate. Galactitol + Protein N(pi)-phospho-L-histidine <=> Galactitol 1-phosphate + Protein histidine (R05570, EC 2.7.1.200). Catalysed by galactitol PTS system EIIA component: CK5_19470.
* D-Galactose <=> D-Tagatose (R13545, EC 5.3.1.4). Catalysed by L-arabinose isomerase: CK5_18720, CK5_33060.
* UDP-L-arabinose <=> UDP-L-arabinofuranose (R09009, EC 5.4.99.9). Catalysed by UDP-galactopyranose mutase: CK5_30280.
* Lactose <=> alpha-D-Glucose + D-Galactose. Lactose + H2O <=> alpha-D-Glucose + D-Galactose (R01678, EC 3.2.1.23). Catalysed by beta-galactosidase: CK5_11300, CK5_36690.
* Raffinose <=> Sucrose. Raffinose + H2O <=> D-Galactose + Sucrose (R01103, EC 3.2.1.22). Catalysed by alpha-galactosidase: CK5_15310.
* Raffinose <=> Melibiose. Raffinose + H2O <=> Melibiose + D-Fructose (R02410, EC 3.2.1.26). Catalysed by beta-fructofuranosidase: CK5_18160.
* Melibiose <=> D-Glucose. Melibiose + H2O <=> D-Galactose + D-Glucose (R01101, EC 3.2.1.22). Catalysed by alpha-galactosidase: CK5_15310.
* Stachyose <=> D-Gal alpha 1->6D-Gal alpha 1->6D-Glucose. Stachyose + H2O <=> D-Gal alpha 1->6D-Gal alpha 1->6D-Glucose + D-Fructose (R03635, EC 3.2.1.26). Catalysed by beta-fructofuranosidase: CK5_18160.
* D-Gal alpha 1->6D-Gal alpha 1->6D-Glucose <=> D-Galactose. D-Gal alpha 1->6D-Gal alpha 1->6D-Glucose + H2O <=> D-Galactose + Melibiose (R05549, EC 3.2.1.22). Catalysed by alpha-galactosidase: CK5_15310.
* Raffinose <=> Stachyose. Stachyose + H2O <=> Raffinose + D-Galactose (R03634, EC 3.2.1.22). Catalysed by alpha-galactosidase: CK5_15310.
* sn-Glycerol 3-phosphate <=> Glycerone phosphate. sn-Glycerol 3-phosphate + NAD+ <=> Glycerone phosphate + NADH + H+ (R00842, EC 1.1.1.94). Catalysed by glycerol-3-phosphate dehydrogenase (NAD(P)+): CK5_28760.
* sn-Glycerol 3-phosphate <=> Glycerone phosphate. sn-Glycerol 3-phosphate + NADP+ <=> Glycerone phosphate + NADPH + H+ (R00844, EC 1.1.1.94). Catalysed by glycerol-3-phosphate dehydrogenase (NAD(P)+): CK5_28760.
* sn-Glycerol 3-phosphate <=> Glycerol. ATP + Glycerol <=> ADP + sn-Glycerol 3-phosphate (R00847, EC 2.7.1.30). Catalysed by glycerol kinase: CK5_24560.
* sn-Glycerol 3-phosphate <=> Glycerone phosphate. sn-Glycerol 3-phosphate + FAD <=> Glycerone phosphate + FADH2 (R00848, EC 1.1.5.3). Catalysed by glycerol-3-phosphate dehydrogenase: CK5_24570.
* sn-Glycerol 3-phosphate <=> 1-Acyl-sn-glycerol 3-phosphate. Acyl phosphate + sn-Glycerol 3-phosphate <=> 1-Acyl-sn-glycerol 3-phosphate + Orthophosphate (R12241, EC 2.3.1.275). Catalysed by acyl phosphate:glycerol-3-phosphate acyltransferase: CK5_28770.
* N-Acetyl-D-glucosamine 6-phosphate <=> D-Glucosamine 6-phosphate. N-Acetyl-D-glucosamine 6-phosphate + H2O <=> D-Glucosamine 6-phosphate + Acetate (R02059, EC 3.5.1.25). Catalysed by N-acetylglucosamine-6-phosphate deacetylase: CK5_13120.
* Ethylene glycol <=> Glycolaldehyde. Ethylene glycol + NAD+ <=> Glycolaldehyde + NADH + H+ (R01781, EC 1.1.1.77). Catalysed by lactaldehyde reductase: CK5_32750.
* Lactosylceramide <=> Globotriaosylceramide. H2O + Globotriaosylceramide <=> D-Galactose + Lactosylceramide (R05961, EC 3.2.1.22). Catalysed by alpha-galactosidase: CK5_15310.
* CDP-diacylglycerol <=> Phosphatidylglycerophosphate. CDP-diacylglycerol + sn-Glycerol 3-phosphate <=> CMP + Phosphatidylglycerophosphate (R01801, EC 2.7.8.5). Catalysed by CDP-diacylglycerol---glycerol-3-phosphate 3-phosphatidyltransferase: CK5_25400.
* Phosphatidylglycerophosphate <=> Phosphatidylglycerol. Phosphatidylglycerophosphate + H2O <=> Phosphatidylglycerol + Orthophosphate (R02029, EC 3.1.3.27). Catalysed by phosphatidylglycerophosphatase: CK5_23300.
* CDP-diacylglycerol + Phosphatidylglycerol <=> Cardiolipin. Phosphatidylglycerol + CDP-diacylglycerol <=> Cardiolipin + CMP (R02030, EC 2.7.8.41). Catalysed by cardiolipin synthase (CMP-forming): CK5_10560.
* Cardiolipin <=> Phosphatidylglycerol. 2 Phosphatidylglycerol <=> Cardiolipin + Glycerol (R07390, EC 2.7.8.-). Catalysed by cardiolipin synthase A/B: CK5_16520, CK5_25480.
* Cardiolipin <=> Phosphatidylglycerol. Phosphatidylglycerol + Phosphatidylethanolamine <=> Cardiolipin + Ethanolamine (R11062, EC 2.7.8.-). Catalysed by cardiolipin synthase C: CK5_10600.
* D-Glucose 6-phosphate <=> D-Glucose. ATP + D-Glucose <=> ADP + D-Glucose 6-phosphate (R00299, EC 2.7.1.2). Catalysed by glucokinase: CK5_34730.
* D-Glucose 6-phosphate <=> D-Fructose 6-phosphate (R00771, EC 5.3.1.9). Catalysed by glucose-6-phosphate isomerase: CK5_12520.
* Lactosylceramide <=> Glucosylceramide. Lactosylceramide + H2O <=> Glucosylceramide + D-Galactose (R03355, EC 3.2.1.23). Catalysed by beta-galactosidase: CK5_11300, CK5_36690.
* Cys-Gly <=> Glycine + L-Cysteine. Cys-Gly + H2O <=> L-Cysteine + Glycine (R00899, EC 3.4.13.-). Catalysed by dipeptidase D: CK5_26250.
* R-S-Cysteinylglycine <=> S-Substituted L-cysteine. R-S-Cysteinylglycine + H2O <=> S-Substituted L-cysteine + Glycine (R04951, EC 3.4.13.-). Catalysed by dipeptidase D: CK5_26250.
* L-Fucose <=> L-Fuculose (R03163, EC 5.3.1.25, 5.3.1.3). Catalysed by L-fucose/D-arabinose isomerase: CK5_12860, CK5_18380.
* L-Fuculose 1-phosphate <=> Glycerone phosphate. L-Fuculose 1-phosphate <=> Glycerone phosphate + (S)-Lactaldehyde (R02262, EC 4.1.2.17). Catalysed by L-fuculose-phosphate aldolase: CK5_18230.
* Nitroalkane <=> Nitrite. Ethylnitronate + Oxygen + Reduced FMN <=> Acetaldehyde + Nitrite + FMN + H2O (R00025, EC 1.13.12.16). Catalysed by nitronate monooxygenase: CK5_05890.
* 4-Hydroxy-2-oxoglutarate <=> Glyoxylate. 4-Hydroxy-2-oxoglutarate <=> Pyruvate + Glyoxylate (R00470, EC 4.1.3.42). Catalysed by 2-dehydro-3-deoxyphosphogluconate aldolase / (4S)-4-hydroxy-2-oxoglutarate aldolase: CK5_32960.
* L-Asparagine <=> L-Aspartate. ATP + L-Aspartate + Ammonia <=> AMP + Diphosphate + L-Asparagine (R00483, EC 6.3.1.1). Catalysed by aspartate--ammonia ligase: CK5_17230.
* L-Asparagine <=> L-Aspartate. L-Asparagine + H2O <=> L-Aspartate + Ammonia (R00485, EC 3.5.1.1). Catalysed by L-asparaginase: CK5_13520.
* L-Asparagine <=> L-Aspartate. ATP + L-Aspartate + L-Glutamine + H2O <=> AMP + Diphosphate + L-Asparagine + L-Glutamate (R00578, EC 6.3.5.4). Catalysed by asparagine synthase (glutamine-hydrolysing): CK5_27480.
* Ethanol <=> Acetaldehyde. Ethanol + NADP+ <=> Acetaldehyde + NADPH + H+ (R00746, EC 1.1.1.2). Catalysed by alcohol dehydrogenase (NADP+): CK5_18630.
* Ethanol <=> Acetaldehyde. Ethanol + NAD+ <=> Acetaldehyde + NADH + H+ (R00754, EC 1.1.1.1). Catalysed by acetaldehyde dehydrogenase / alcohol dehydrogenase: CK5_15330.
* D-Sorbitol <=> D-Fructose. D-Sorbitol + NAD+ <=> D-Fructose + NADH + H+ (R00875, EC 1.1.1.14). Catalysed by L-iditol 2-dehydrogenase: CK5_05970, CK5_18250, CK5_18610.
* D-Ribose <=> D-Ribose 5-phosphate. ATP + D-Ribose <=> ADP + D-Ribose 5-phosphate (R01051, EC 2.7.1.15). Catalysed by ribokinase: CK5_18920, CK5_24950.
* ADP-ribose <=> D-Ribose 5-phosphate. ADP-ribose + H2O <=> AMP + D-Ribose 5-phosphate (R01054, EC 3.6.1.13, 3.6.1.-). Catalysed by ADP-ribose diphosphatase: CK5_15950.
* Butanal <=> Butanoyl-CoA. Butanal + CoA + NAD+ <=> Butanoyl-CoA + NADH + H+ (R01172, EC 1.2.1.10). Catalysed by acetaldehyde dehydrogenase / alcohol dehydrogenase: CK5_15330.
* O-Acetyl-L-homoserine <=> L-Homocysteine. O-Acetyl-L-homoserine + Hydrogen sulfide <=> L-Homocysteine + Acetate (R01287, EC 2.5.1.49). Catalysed by O-acetylhomoserine (thiol)-lyase: CK5_12490, CK5_24180.
* 2-Oxosuccinamate <=> Oxaloacetate. 2-Oxosuccinamate + H2O <=> Oxaloacetate + Ammonia (R00348, EC 3.5.1.3). Catalysed by omega-amidase: CK5_13530.
* Cob(I)alamin <=> Cobamide coenzyme. ATP + Cob(I)alamin <=> Triphosphate + Cobamide coenzyme (R01492, EC 2.5.1.17). Catalysed by cob(I)alamin adenosyltransferase: CK5_15370.
* (R)-S-Lactoylglutathione <=> (R)-Lactate. (R)-S-Lactoylglutathione + H2O <=> Glutathione + (R)-Lactate (R01736, EC 3.1.2.6). Catalysed by hydroxyacylglutathione hydrolase: CK5_09260.
* O-Acetyl-L-homoserine <=> L-Homoserine. Acetyl-CoA + L-Homoserine <=> CoA + O-Acetyl-L-homoserine (R01776, EC 2.3.1.31). Catalysed by homoserine O-succinyltransferase/O-acetyltransferase: CK5_31040.
* O-Acetyl-L-homoserine <=> L-Homocysteine. O-Acetyl-L-homoserine + Thiosulfate + Thioredoxin + H+ <=> L-Homocysteine + Sulfite + Thioredoxin disulfide + Acetate (R02026). Catalysed by O-acetylhomoserine (thiol)-lyase: CK5_12490, CK5_24180.
* Imidazole-4-acetaldehyde <=> Imidazole-4-acetate. Imidazole-4-acetaldehyde + NAD+ + H2O <=> Imidazole-4-acetate + NADH + H+ (R04065, EC 1.2.1.3). Catalysed by aldehyde dehydrogenase (NAD+): CK5_25220.
* Propane-1,2-diol <=> (S)-Lactaldehyde. Propane-1,2-diol + NAD+ <=> (S)-Lactaldehyde + NADH + H+ (R02257, EC 1.1.1.77). Catalysed by lactaldehyde reductase: CK5_32750.
* Nicotinamide-beta-riboside <=> Nicotinamide. Nicotinamide-beta-riboside + Orthophosphate <=> Nicotinamide + alpha-D-Ribose 1-phosphate (R02294, EC 2.4.2.1). Catalysed by purine-nucleoside phosphorylase: CK5_02870.
* Nicotinamide D-ribonucleotide <=> NAD+. NAD+ + H2O <=> AMP + Nicotinamide D-ribonucleotide (R00103, EC 3.6.1.22). Catalysed by NAD+ diphosphatase: CK5_18180.
* Nicotinamide D-ribonucleotide <=> NAD+. ATP + Nicotinamide D-ribonucleotide <=> Diphosphate + NAD+ (R00137, EC 2.7.7.18). Catalysed by nicotinate-nucleotide adenylyltransferase: CK5_26500.
* L-Rhamnulose <=> L-Rhamnulose 1-phosphate. ATP + L-Rhamnulose <=> ADP + L-Rhamnulose 1-phosphate (R03014, EC 2.7.1.5). Catalysed by rhamnulokinase: CK5_18710.
* L-Rhamnulose 1-phosphate <=> Glycerone phosphate. L-Rhamnulose 1-phosphate <=> Glycerone phosphate + (S)-Lactaldehyde (R02263, EC 4.1.2.19). Catalysed by rhamnulose-1-phosphate aldolase: CK5_13730.
* Deoxycytidine <=> Deoxyuridine. Deoxycytidine + H2O <=> Deoxyuridine + Ammonia (R02485, EC 3.5.4.5). Catalysed by cytidine deaminase: CK5_15050.
* Deoxyuridine <=> Uracil. Deoxyuridine + Orthophosphate <=> Uracil + 2-Deoxy-D-ribose 1-phosphate (R02484, EC 2.4.2.3, 2.4.2.1). Catalysed by uridine phosphorylase: CK5_15040; purine-nucleoside phosphorylase: CK5_02870.
* (R)-S-Lactoylglutathione <=> Methylglyoxal. (R)-S-Lactoylglutathione <=> Glutathione + Methylglyoxal (R02530, EC 4.4.1.5). Catalysed by lactoylglutathione lyase: CK5_05980, CK5_12410, CK5_13510.
* beta-D-Fructose 6-phosphate <=> alpha-D-Glucose 6-phosphate. alpha-D-Glucose 6-phosphate <=> beta-D-Fructose 6-phosphate (R02740, EC 5.3.1.9). Catalysed by glucose-6-phosphate isomerase: CK5_12520.
* 2-Deoxy-D-ribose 1-phosphate <=> 2-Deoxy-D-ribose 5-phosphate (R02749, EC 5.4.2.7). Catalysed by phosphopentomutase: CK5_13890.
* 2-Deoxy-D-ribose 5-phosphate <=> Deoxyribose. 2-Deoxy-D-ribose 5-phosphate + ADP <=> Deoxyribose + ATP (R02750, EC 2.7.1.15). Catalysed by ribokinase: CK5_18920, CK5_24950.
* 3-Oxoacyl-[acyl-carrier protein] <=> (3R)-3-Hydroxyacyl-[acyl-carrier protein]. (3R)-3-Hydroxyacyl-[acyl-carrier protein] + NADP+ <=> 3-Oxoacyl-[acyl-carrier protein] + NADPH + H+ (R02767, EC 1.1.1.100). Catalysed by 3-oxoacyl-[acyl-carrier protein] reductase: CK5_07410, CK5_34210.
* (3R)-3-Hydroxyacyl-[acyl-carrier protein] <=> trans-2,3-Dehydroacyl-[acyl-carrier protein]. (3R)-3-Hydroxyacyl-[acyl-carrier protein] <=> trans-2,3-Dehydroacyl-[acyl-carrier protein] + H2O (R10208, EC 4.2.1.59). Catalysed by 3-hydroxyacyl-[acyl-carrier-protein] dehydratase: CK5_00760.
* UDP-N-acetylmuramoyl-L-alanine <=> UDP-N-acetylmuramoyl-L-alanyl-D-glutamate. ATP + UDP-N-acetylmuramoyl-L-alanine + D-Glutamate <=> ADP + Orthophosphate + UDP-N-acetylmuramoyl-L-alanyl-D-glutamate (R02783, EC 6.3.2.9). Catalysed by UDP-N-acetylmuramoylalanine--D-glutamate ligase: CK5_17600.
* UDP-N-acetylmuramoyl-L-alanyl-gamma-D-glutamyl-L-lysine <=> UDPMurNAc(oyl-L-Ala-D-gamma-Glu-L-Lys-D-Ala-D-Ala). ATP + UDP-N-acetylmuramoyl-L-alanyl-gamma-D-glutamyl-L-lysine + D-Alanyl-D-alanine <=> ADP + Orthophosphate + UDPMurNAc(oyl-L-Ala-D-gamma-Glu-L-Lys-D-Ala-D-Ala) (R04573, EC 6.3.2.10). Catalysed by UDP-N-acetylmuramoyl-tripeptide--D-alanyl-D-alanine ligase: CK5_15220.
* UDPMurNAc(oyl-L-Ala-D-gamma-Glu-L-Lys-D-Ala-D-Ala) <=> MurAc(oyl-L-Ala-D-gamma-Glu-L-Lys-D-Ala-D-Ala)-diphospho-undecaprenol. UDPMurNAc(oyl-L-Ala-D-gamma-Glu-L-Lys-D-Ala-D-Ala) + di-trans,poly-cis-Undecaprenyl phosphate <=> UMP + MurAc(oyl-L-Ala-D-gamma-Glu-L-Lys-D-Ala-D-Ala)-diphospho-undecaprenol (R05629, EC 2.7.8.13). Catalysed by phospho-N-acetylmuramoyl-pentapeptide-transferase: CK5_17590.
* MurAc(oyl-L-Ala-D-gamma-Glu-L-Lys-D-Ala-D-Ala)-diphospho-undecaprenol <=> Undecaprenyl-diphospho-N-acetylmuramoyl-(N-acetylglucosamine)-L-alanyl-gamma-D-glutamyl-L-lysyl-D-alanyl-D-alanine. MurAc(oyl-L-Ala-D-gamma-Glu-L-Lys-D-Ala-D-Ala)-diphospho-undecaprenol + UDP-N-acetyl-alpha-D-glucosamine <=> Undecaprenyl-diphospho-N-acetylmuramoyl-(N-acetylglucosamine)-L-alanyl-gamma-D-glutamyl-L-lysyl-D-alanyl-D-alanine + UDP (R05662, EC 2.4.1.227). Catalysed by UDP-N-acetylglucosamine--N-acetylmuramyl-(pentapeptide) pyrophosphoryl-undecaprenol N-acetylglucosamine transferase: CK5_02150.
* Undecaprenyl-diphospho-N-acetylmuramoyl-(N-acetylglucosamine)-L-alanyl-gamma-D-glutamyl-L-lysyl-D-alanyl-D-alanine <=> Undecaprenyl-diphospho-N-acetylmuramoyl-(N-acetylglucosamine)-L-alanyl-D-isoglutaminyl-L-lysyl-D-alanyl-D-alanine. ATP + Undecaprenyl-diphospho-N-acetylmuramoyl-(N-acetylglucosamine)-L-alanyl-gamma-D-glutamyl-L-lysyl-D-alanyl-D-alanine + Ammonia <=> ADP + Orthophosphate + Undecaprenyl-diphospho-N-acetylmuramoyl-(N-acetylglucosamine)-L-alanyl-D-isoglutaminyl-L-lysyl-D-alanyl-D-alanine (R05030, EC 6.3.5.13). Catalysed by lipid II isoglutaminyl synthase (glutamine-hydrolysing): CK5_20950; lipid II isoglutaminyl synthase (glutamine-hydrolysing): CK5_20940.
* Pantetheine <=> Pantetheine 4'-phosphate. ATP + Pantetheine <=> ADP + Pantetheine 4'-phosphate (R02971, EC 2.7.1.33). Catalysed by type III pantothenate kinase: CK5_30440.
* 3-Mercaptolactate <=> Mercaptopyruvate. 3-Mercaptolactate + NAD+ <=> Mercaptopyruvate + NADH + H+ (R03104, EC 1.1.1.27). Catalysed by L-lactate dehydrogenase: CK5_07930.
* UDP-N-acetylmuramoyl-L-alanine <=> UDP-N-acetylmuramate. ATP + UDP-N-acetylmuramate + L-Alanine <=> ADP + Orthophosphate + UDP-N-acetylmuramoyl-L-alanine (R03193, EC 6.3.2.8). Catalysed by UDP-N-acetylmuramate--alanine ligase: CK5_02420.
* 4-Trimethylammoniobutanal <=> 4-Trimethylammoniobutanoate. 4-Trimethylammoniobutanal + NAD+ + H2O <=> 4-Trimethylammoniobutanoate + NADH + H+ (R03283, EC 1.2.1.3). Catalysed by aldehyde dehydrogenase (NAD+): CK5_25220.
* 2-Carboxy-2,5-dihydro-5-oxofuran-2-acetate <=> 2-Oxo-2,3-dihydrofuran-5-acetate. 2-Carboxy-2,5-dihydro-5-oxofuran-2-acetate <=> 2-Oxo-2,3-dihydrofuran-5-acetate + CO2 (R03470, EC 4.1.1.44). Catalysed by 4-carboxymuconolactone decarboxylase: CK5_05790.
* Carbamate <=> Carbamoyl phosphate. ATP + Carbamate <=> ADP + Carbamoyl phosphate (R01395, EC 2.7.2.2, 6.3.5.5). Catalysed by carbamate kinase: CK5_17270, CK5_30640; carbamoyl-phosphate synthase large subunit: CK5_34100; carbamoyl-phosphate synthase small subunit: CK5_34090.
* D-Allose 6-phosphate <=> D-Allulose 6-phosphate (R09030, EC 5.3.1.6). Catalysed by ribose 5-phosphate isomerase B: CK5_12890, CK5_18850, CK5_21130.
* Hydrogen selenide <=> Selenophosphoric acid. ATP + Hydrogen selenide + H2O <=> AMP + Selenophosphoric acid + Orthophosphate (R03595, EC 2.7.9.3). Catalysed by selenide, water dikinase: CK5_23830.
* Glutaminyl-tRNA <=> L-Glutamine. ATP + L-Glutamine + tRNA(Gln) <=> AMP + Diphosphate + Glutaminyl-tRNA (R03652, EC 6.1.1.18). Catalysed by glutaminyl-tRNA synthetase: CK5_09930.
* Glutaminyl-tRNA <=> L-Glutamyl-tRNA(Gln). Glutaminyl-tRNA + L-Glutamate + Orthophosphate + ADP <=> L-Glutamyl-tRNA(Gln) + L-Glutamine + ATP + H2O (R03905, EC 6.3.5.7). Catalysed by aspartyl-tRNA(Asn)/glutamyl-tRNA(Gln) amidotransferase subunit A: CK5_31380; aspartyl-tRNA(Asn)/glutamyl-tRNA(Gln) amidotransferase subunit B: CK5_31370; aspartyl-tRNA(Asn)/glutamyl-tRNA(Gln) amidotransferase subunit C: CK5_31390.
* alpha-D-Galactosyl-(1->4)-beta-D-galactosyl-(1->4)-beta-D-glucosyl-(1<->1)-ceramide <=> Lactosylceramide. alpha-D-Galactosyl-(1->4)-beta-D-galactosyl-(1->4)-beta-D-glucosyl-(1<->1)-ceramide + H2O <=> D-Galactose + Lactosylceramide (R03618, EC 3.2.1.22). Catalysed by alpha-galactosidase: CK5_15310.
* 5-Hydroxyindoleacetaldehyde <=> 5-Hydroxyindoleacetate. 5-Hydroxyindoleacetaldehyde + NAD+ + H2O <=> 5-Hydroxyindoleacetate + H+ + NADH (R04903, EC 1.2.1.3). Catalysed by aldehyde dehydrogenase (NAD+): CK5_25220.
* Selenohomocysteine <=> L-Selenomethionine. Selenohomocysteine + 5-Methyltetrahydropteroyltri-L-glutamate <=> L-Selenomethionine + Tetrahydropteroyltri-L-glutamate (R09365, EC 2.1.1.13). Catalysed by 5-methyltetrahydrofolate--homocysteine methyltransferase: CK5_13380, CK5_23710.
* L-Selenomethionine <=> Selenomethionyl-tRNA(Met). ATP + L-Selenomethionine + tRNA(Met) <=> AMP + Diphosphate + Selenomethionyl-tRNA(Met) (R04773, EC 6.1.1.10). Catalysed by methionyl-tRNA synthetase: CK5_01170.
* trans-3-Chloroacrylic acid <=> trans-3-Chloroallyl aldehyde. trans-3-Chloroallyl aldehyde + H2O <=> trans-3-Chloroacrylic acid + 2 H+ (R05237, EC 1.2.1.3). Catalysed by aldehyde dehydrogenase (NAD+): CK5_25220.
* trans-3-Chloroallyl aldehyde <=> trans-3-Chloro-2-propene-1-ol. trans-3-Chloro-2-propene-1-ol + NAD+ <=> trans-3-Chloroallyl aldehyde + NADH + H+ (R05233, EC 1.1.1.1). Catalysed by acetaldehyde dehydrogenase / alcohol dehydrogenase: CK5_15330.
* cis-3-Chloroacrylic acid <=> cis-3-Chloroallyl aldehyde. cis-3-Chloroallyl aldehyde + H2O <=> cis-3-Chloroacrylic acid + 2 H+ (R05238, EC 1.2.1.3). Catalysed by aldehyde dehydrogenase (NAD+): CK5_25220.
* cis-3-Chloroallyl aldehyde <=> cis-3-Chloro-2-propene-1-ol. cis-3-Chloro-2-propene-1-ol + NAD+ <=> cis-3-Chloroallyl aldehyde + NADH + H+ (R05234, EC 1.1.1.1). Catalysed by acetaldehyde dehydrogenase / alcohol dehydrogenase: CK5_15330.
* Chloroacetic acid <=> Chloroacetaldehyde. Chloroacetaldehyde + NAD+ + H2O <=> Chloroacetic acid + NADH + H+ (R05286, EC 1.2.1.3). Catalysed by aldehyde dehydrogenase (NAD+): CK5_25220.
* Chloroacetic acid <=> Glycolate. Chloroacetic acid + H2O <=> Glycolate + Hydrochloric acid (R05287, EC 3.8.1.2). Catalysed by 2-haloacid dehalogenase: CK5_15090.
* L-Allothreonine <=> Glycine. L-Allothreonine <=> Glycine + Acetaldehyde (R06171, EC 4.1.2.48). Catalysed by threonine aldolase: CK5_10870.
* Linamarin <=> Acetone cyanohydrin. Linamarin + H2O <=> Acetone cyanohydrin + beta-D-Glucose (R10040, EC 3.2.1.21). Catalysed by beta-glucosidase: CK5_07370, CK5_11310, CK5_19830, CK5_19840; beta-glucosidase: CK5_16390.
* (S)-2-Aminobutanoate <=> 2-Oxobutanoate. (S)-2-Aminobutanoate + 2-Oxoglutarate <=> 2-Oxobutanoate + L-Glutamate (R10991, EC 2.6.1.42). Catalysed by branched-chain amino acid aminotransferase: CK5_02980.
* Isomaltose <=> D-Glucose. Isomaltose + H2O <=> alpha-D-Glucose + D-Glucose (R01718, EC 3.2.1.10). Catalysed by oligo-1,6-glucosidase: CK5_14090, CK5_14400.
* Acyl-[acyl-carrier protein] <=> Acyl phosphate. Acyl-[acyl-carrier protein] + Orthophosphate <=> Acyl phosphate + Acyl-carrier protein (R12240, EC 2.3.1.274). Catalysed by phosphate acyltransferase: CK5_25000.
* Daidzin <=> Daidzein. Daidzin + H2O <=> Daidzein + beta-D-Glucose (R13051, EC 3.2.1.21). Catalysed by beta-glucosidase: CK5_07370, CK5_11310, CK5_19830, CK5_19840; beta-glucosidase: CK5_16390.
* Acyl-[acyl-carrier protein] + Malonyl-[acyl-carrier protein] <=> 3-Oxoacyl-[acyl-carrier protein] + CO2 + Acyl-carrier protein (R02768, EC 2.3.1.179). Catalysed by 3-oxoacyl-[acyl-carrier-protein] synthase II: CK5_00740.

[Other genes on the map]
* CK5_16440: ATP synthase F0 subcomplex A subunit [K02108]
* CK5_16460: F-type H+-transporting ATPase subunit b [K02109]
* CK5_16480: ATP synthase F1 subcomplex alpha subunit [K02111; EC 7.1.2.2, 7.2.2.1]
* CK5_01930: ATP synthase F1 subcomplex beta subunit [K02112; EC 7.1.2.2, 7.2.2.1]
* CK5_16500: ATP synthase F1 subcomplex beta subunit [K02112; EC 7.1.2.2, 7.2.2.1]
* CK5_16510: ATP synthase F1 subcomplex epsilon subunit [K02114]
* CK5_01920: ATP synthase, F1 gamma subunit [K02115]
* CK5_01290: Archaeal/vacuolar-type H+-ATPase subunit A [K02117; EC 7.1.2.2, 7.2.2.1]
* CK5_01280: V/A-type H+/Na+-transporting ATPase subunit B [K02118]
* CK5_01340: V/A-type H+/Na+-transporting ATPase subunit C [K02119]
* CK5_01270: V/A-type H+/Na+-transporting ATPase subunit D [K02120]
* CK5_01300: V/A-type H+/Na+-transporting ATPase subunit E [K02121]
* CK5_01310: V/A-type H+/Na+-transporting ATPase subunit F [K02122]
* CK5_01330: V/A-type H+/Na+-transporting ATPase subunit I [K02123]
* CK5_01320: V/A-type H+/Na+-transporting ATPase subunit K [K02124]
* CK5_18570: Fucose dissimilation pathway protein FucU [K02431; EC 5.1.3.29]
* CK5_34610: glucosamine-6-phosphate isomerase [K02564; EC 3.5.99.6]
* CK5_34740: penicillin-binding protein, 1A family [K05366; EC 2.4.99.28, 3.4.16.4]
* CK5_00920: D-alanyl-D-alanine carboxypeptidase [K07258; EC 3.4.16.4]
* CK5_12610: D-alanyl-D-alanine carboxypeptidase [K07258; EC 3.4.16.4]
* CK5_15400: D-alanyl-D-alanine carboxypeptidase [K07258; EC 3.4.16.4]
* CK5_25490: D-alanyl-D-alanine carboxypeptidase [K07258; EC 3.4.16.4]
* CK5_25550: D-alanyl-D-alanine carboxypeptidase [K07258; EC 3.4.16.4]
* CK5_33650: D-alanyl-D-alanine carboxypeptidase [K07258; EC 3.4.16.4]
* CK5_33740: D-alanyl-D-alanine carboxypeptidase [K07258; EC 3.4.16.4]
* CK5_34960: D-alanyl-D-alanine carboxypeptidase [K07260; EC 3.4.17.14]
* CK5_36750: N-acyl-D-glucosamine 2-epimerase [K18479; EC 5.3.1.31]

[Modules complete in this genome]
* Lysine biosynthesis, DAP dehydrogenase pathway, aspartate => lysine (M00526)
* Lysine biosynthesis, DAP aminotransferase pathway, aspartate => lysine (M00527)
* Valine/isoleucine biosynthesis, pyruvate => valine / 2-oxobutanoate => isoleucine (M00019)
* Serine biosynthesis, glycerate-3P => serine (M00020)
* Cysteine biosynthesis, serine => cysteine (M00021)
* Histidine biosynthesis, PRPP => histidine (M00026)
* Ornithine biosynthesis, glutamate => ornithine (M00028)
* De novo pyrimidine biosynthesis, glutamine (+ PRPP) => UMP (M00051)
* beta-Oxidation, acyl-CoA synthesis (M00086)
* Formaldehyde assimilation, ribulose monophosphate pathway (M00345)
* Glycolysis, core module involving three-carbon compounds (M00002)
* Gluconeogenesis, oxaloacetate => fructose-6P (M00003)
* PRPP biosynthesis, ribose-5P => PRPP (M00005)
* Glycolysis (Embden-Meyerhof pathway), glucose => pyruvate (M00001)
* Pentose phosphate pathway, non-oxidative phase, fructose-6P => ribose-5P (M00007)
* Proline biosynthesis, glutamate => proline (M00015)
* Threonine biosynthesis, aspartate => homoserine => threonine (M00018)
* Coenzyme A biosynthesis, pantothenate => CoA (M00120)
* Galactose degradation, Leloir pathway, galactose => alpha-D-glucose-1P (M00632)
* UDP-Gal biosynthesis, Gal => UDP-Gal (M00554)
* Isoleucine biosynthesis, threonine => 2-oxobutanoate => isoleucine (M00570)
* F-type ATPase, prokaryotes and chloroplasts (M00157)
* Phosphate acetyltransferase-acetate kinase pathway, acetyl-CoA => acetate (M00579)
* Fatty acid biosynthesis, elongation (M00083)
* Pyruvate oxidation, pyruvate => acetyl-CoA (M00307)
* Arginine biosynthesis, ornithine => arginine (M00844)
* dTDP-L-Rha biosynthesis, Glc-1P => dTDP-L-Rha (M00793)
* Glycogen biosynthesis, glucose-1P => glycogen/starch (M00854)
* UDP-GlcNAc biosynthesis, prokaryotes, Fru-6P => UDP-GlcNAc (M00909)
* Thiamine salvage pathway, HMP/HET => TMP (M00899)
* UDP-Galf biosynthesis, UDP-Glc => UDP-Galf (M01004)
* GDP-L-Fuc biosynthesis, L-Fuc => GDP-L-Fuc (M01001)

[Related pathways]
* Glycolysis / Gluconeogenesis; Citrate cycle (TCA cycle); Pentose phosphate pathway; Pentose and glucuronate interconversions; Fructose and mannose metabolism; Galactose metabolism; Ascorbate and aldarate metabolism; Fatty acid biosynthesis; Fatty acid degradation; Oxidative phosphorylation; Arginine biosynthesis; Purine metabolism; Pyrimidine metabolism; Alanine, aspartate and glutamate metabolism; Glycine, serine and threonine metabolism; Monobactam biosynthesis; Cysteine and methionine metabolism; Valine, leucine and isoleucine degradation; Valine, leucine and isoleucine biosynthesis; Lysine biosynthesis; Lysine degradation; Penicillin and cephalosporin biosynthesis; Arginine and proline metabolism; Carbapenem biosynthesis; Histidine metabolism; Tyrosine metabolism; Phenylalanine metabolism; Benzoate degradation; Tryptophan metabolism; Phenylalanine, tyrosine and tryptophan biosynthesis; Novobiocin biosynthesis; beta-Alanine metabolism; Taurine and hypotaurine metabolism; Selenocompound metabolism; Cyanoamino acid metabolism; D-Amino acid metabolism; Glutathione metabolism; Starch and sucrose metabolism; Other glycan degradation; Amino sugar and nucleotide sugar metabolism; Streptomycin biosynthesis; Polyketide sugar unit biosynthesis; Acarbose and validamycin biosynthesis; O-Antigen nucleotide sugar biosynthesis; Exopolysaccharide biosynthesis; Peptidoglycan biosynthesis; Teichoic acid biosynthesis; Glycerolipid metabolism; Glycerophospholipid metabolism; Sphingolipid metabolism; Pyruvate metabolism; Chloroalkane and chloroalkene degradation; Naphthalene degradation; Glyoxylate and dicarboxylate metabolism; Propanoate metabolism; Butanoate metabolism; C5-Branched dibasic acid metabolism; One carbon pool by folate; Methane metabolism; Carbon fixation by Calvin cycle; Other carbon fixation pathways; Thiamine metabolism; Riboflavin metabolism; Vitamin B6 metabolism; Nicotinate and nicotinamide metabolism; Pantothenate and CoA biosynthesis; Biotin metabolism; Folate biosynthesis; Porphyrin metabolism; Terpenoid backbone biosynthesis; Nitrogen metabolism; Sulfur metabolism; Degradation of flavonoids; Biosynthesis of various plant secondary metabolites
